AGORA 1.03 Brevibacterium casei S18: Purine synthesis
Organism: Brevibacterium casei S18
11 reactions and 11 genes.

1. adenylsuccinate lyase, EC 4.3.2.2
   N6-(1,2-Dicarboxyethyl)-AMP <-> AMP + Fumarate  (cytosol)
   Genes: 1229781.4.peg.1061

2. adenylosuccinate lyase, EC 4.3.2.2
   (S)-2-[5-Amino-1-(5-phospho-D-ribosyl)imidazole-4-carboxamido]succinate <-> 5-Amino-1-(5-Phospho-D-ribosyl)imidazole-4-carboxamide + Fumarate  (cytosol)
   Genes: 1229781.4.peg.1061

3. Phosphoribosylaminoimidazolecarboxamide Formyltransferase, EC 2.1.2.3
   10-Formyltetrahydrofolate + 5-Amino-1-(5-Phospho-D-ribosyl)imidazole-4-carboxamide <-> 5-Formamido-1-(5-phospho-D-ribosyl)imidazole-4-carboxamide + 5,6,7,8-Tetrahydrofolate  (cytosol)
   Genes: 1229781.4.peg.20

4. IMP Cyclohydrolase, EC 2.1.2.3, 3.5.4.10
   Water + IMP <-> 5-Formamido-1-(5-phospho-D-ribosyl)imidazole-4-carboxamide  (cytosol)
   Genes: 1229781.4.peg.20

5. Glutamine Phosphoribosyldiphosphate Amidotransferase, EC 2.4.2.14
   L-glutamine + Water + 5-Phospho-alpha-D-ribose 1-diphosphate -> L-glutamate(1-) + Diphosphate + 5-Phospho-beta-D-ribosylamine  (cytosol)
   Genes: 1229781.4.peg.1666

6. phosphoribosylglycinamide synthetase
   ATP + Glycine + 5-Phospho-beta-D-ribosylamine -> ADP + N1-(5-Phospho-D-ribosyl)glycinamide + proton + hydrogenphosphate  (cytosol)
   Genes: 1229781.4.peg.1659

7. phosphoribosylglycinamide formyltransferase, irreversible
   10-Formyltetrahydrofolate + N1-(5-Phospho-D-ribosyl)glycinamide -> N2-Formyl-N1-(5-phospho-D-ribosyl)glycinamide + proton + 5,6,7,8-Tetrahydrofolate  (cytosol)
   Genes: 1229781.4.peg.19

8. Phosphoribosylformylglycinamidine Synthase, EC 6.3.5.3
   ATP + N2-Formyl-N1-(5-phospho-D-ribosyl)glycinamide + L-glutamine + Water -> ADP + 2-(Formamido)-N1-(5-phospho-D-ribosyl)acetamidine + L-glutamate(1-) + proton + hydrogenphosphate  (cytosol)
   Genes: 1229781.4.peg.1650 or 1229781.4.peg.1651 or 1229781.4.peg.2762

9. phosphoribosylaminoimidazole synthase, EC 6.3.3.1
   ATP + 2-(Formamido)-N1-(5-phospho-D-ribosyl)acetamidine -> ADP + 5-amino-1-(5-phospho-D-ribosyl)imidazole + 2 proton + hydrogenphosphate  (cytosol)
   Genes: 1229781.4.peg.1667

10. Phosphoribosylaminoimidazole carboxylase
   5-amino-1-(5-phospho-D-ribosyl)imidazole + ATP + Bicarbonate -> 5-amino-1-(5-phospho-D-ribosyl)imidazole-4-carboxylate + ADP + proton + hydrogenphosphate  (cytosol)
   Genes: 1229781.4.peg.163 or 1229781.4.peg.164

11. phosphoribosylaminoimidazolesuccinocarboxamide synthase, EC 6.3.2.6
   5-amino-1-(5-phospho-D-ribosyl)imidazole-4-carboxylate + L-aspartate(1-) + ATP -> (S)-2-[5-Amino-1-(5-phospho-D-ribosyl)imidazole-4-carboxamido]succinate + ADP + proton + hydrogenphosphate  (cytosol)
   Genes: 1229781.4.peg.1659